Glutamate metabolism in Enterococcus faecium E4215
Subsystem of AGORA2 Enterococcus faecium E4215, a genome-scale metabolic model of Enterococcus faecium E4215, version 2.01. It holds 5 reactions and 5 genes.

reaction | equation | compartment | EC | gene rule | PMID
glutamate racemase | D-Glutamate ⇌ L-glutamate | cytosol | 5.1.1.3 | 1138929.3.1272.peg | -
L-Alanine Transaminase | 2-Oxoglutarate + L-alanine ⇌ L-glutamate + Pyruvate | cytosol | 2.6.1.2 | 1138929.3.1155.peg | -
Glutamine Synthetase | ATP + L-glutamate + Ammonium → ADP + L-glutamine + H+ + phosphate | cytosol | 6.3.1.2 | 1138929.3.1966_18.peg | -
glutaminase | L-glutamine + H2O → L-glutamate + Ammonium | cytosol | 1.4.1.13, 1.4.7.1, 3.5.1.2, 3.5.1.38, 4.3.3.6, 6.3.4.2, 6.3.5.2, 6.3.5.4, 6.3.5.5 | 1138929.3.1440.peg | -
glutamate dehydrogenase (NADP) | L-glutamate + H2O + NADP+ ⇌ 2-Oxoglutarate + H+ + NADPH + Ammonium | cytosol | 1.4.1.4 | 1138929.3.248_8.peg | -